A KEGG organism pathway
Organism: Pandoraea pulmonicola (Prokaryotes > Bacteria > Betaproteobacteria > Pandoraea) (part 2 of 3)
The steps and any description are KEGG's general ones. This genome's genes are matched to them by orthology.

## Further reactions
- 2-Methylbenzaldehyde <=> o-Toluate. 2-Methylbenzaldehyde + NADP+ + H2O <=> o-Toluate + NADPH + H+ (R05663, EC 1.2.1.28). Catalysed by benzaldehyde dehydrogenase (NAD): RO07_09560.
- 3-Methylbenzaldehyde <=> m-Methylbenzoate. 3-Methylbenzaldehyde + NADP+ + H2O <=> m-Methylbenzoate + NADPH + H+ (R05664, EC 1.2.1.28). Catalysed by benzaldehyde dehydrogenase (NAD): RO07_09560.
- Acetyl phosphate <=> Acetyl-CoA. Acetyl-CoA + Orthophosphate <=> CoA + Acetyl phosphate (R00230, EC 2.3.1.8). Catalysed by phosphate acetyltransferase: RO07_12130.
- Acetate <=> Acetyl-CoA. ATP + Acetate + CoA <=> AMP + Diphosphate + Acetyl-CoA (R00235, EC 6.2.1.1). Catalysed by acetyl-CoA synthetase: RO07_13145, RO07_16390, RO07_23175, RO07_23865.
- 10-Formyltetrahydrofolate <=> 5,10-Methenyltetrahydrofolate. 5,10-Methenyltetrahydrofolate + H2O <=> 10-Formyltetrahydrofolate + H+ (R01655, EC 3.5.4.9). Catalysed by methylenetetrahydrofolate dehydrogenase (NADP+) / methenyltetrahydrofolate cyclohydrolase: RO07_18730.
- 5,10-Methenyltetrahydrofolate <=> 5,10-Methylenetetrahydrofolate. 5,10-Methylenetetrahydrofolate + NADP+ <=> 5,10-Methenyltetrahydrofolate + NADPH (R01220, EC 1.5.1.5). Catalysed by methylenetetrahydrofolate dehydrogenase (NADP+) / methenyltetrahydrofolate cyclohydrolase: RO07_18730.
- 5,10-Methylenetetrahydrofolate <=> 5-Methyltetrahydrofolate. 5-Methyltetrahydrofolate + NAD+ <=> 5,10-Methylenetetrahydrofolate + NADH + H+ (R07168, EC 1.5.1.54). Catalysed by methylenetetrahydrofolate reductase (NADH): RO07_09720.
- Fumarate <=> Succinate. Fumarate + Coenzyme M + Coenzyme B <=> Succinate + Coenzyme M 7-mercaptoheptanoylthreonine-phosphate heterodisulfide (R10660, EC 1.3.4.1). Catalysed by fumarate reductase (CoM/CoB) subunit B: RO07_01465.
- Naphthalene <=> cis-1,2-Dihydronaphthalene-1,2-diol. Naphthalene + Oxygen + NADH + H+ <=> cis-1,2-Dihydronaphthalene-1,2-diol + NAD+ (R02968, EC 1.14.12.12). Catalysed by naphthalene 1,2-dioxygenase ferredoxin component: RO07_03170; naphthalene 1,2-dioxygenase ferredoxin reductase component: RO07_03185.
- 2,5-Dihydroxypyridine <=> N-Formylmaleamic acid. 2,5-Dihydroxypyridine + Oxygen <=> N-Formylmaleamic acid (R09125, EC 1.13.11.9). Catalysed by 2,5-dihydroxypyridine 5,6-dioxygenase: RO07_01615.
- Maleic acid <=> Fumarate (R01087, EC 5.2.1.1). Catalysed by maleate isomerase: RO07_24805.
- (2R)-3-Sulfolactate <=> 3-Sulfopyruvate. (2R)-3-Sulfolactate + NAD+ <=> 3-Sulfopyruvate + NADH + H+ (R07136, EC 1.1.1.37). Catalysed by malate dehydrogenase: RO07_18175.
- L-Aspartate <=> 4-Phospho-L-aspartate. ATP + L-Aspartate <=> ADP + 4-Phospho-L-aspartate (R00480, EC 2.7.2.4). Catalysed by aspartate kinase: RO07_18440.
- 4-Phospho-L-aspartate <=> L-Aspartate 4-semialdehyde. L-Aspartate 4-semialdehyde + Orthophosphate + NADP+ <=> 4-Phospho-L-aspartate + NADPH + H+ (R02291, EC 1.2.1.11). Catalysed by aspartate-semialdehyde dehydrogenase: RO07_18235.
- 3,4-Dihydroxyphenylacetate <=> 2-Hydroxy-5-carboxymethylmuconate semialdehyde. 3,4-Dihydroxyphenylacetate + Oxygen <=> 2-Hydroxy-5-carboxymethylmuconate semialdehyde (R03303, EC 1.13.11.15). Catalysed by 3,4-dihydroxyphenylacetate 2,3-dioxygenase: RO07_06990.
- 2,3-Dihydroxy-p-cumate <=> 2-Hydroxy-3-carboxy-6-oxo-7-methylocta-2,4-dienoate. 2,3-Dihydroxy-p-cumate + Oxygen <=> 2-Hydroxy-3-carboxy-6-oxo-7-methylocta-2,4-dienoate (R05248, EC 1.13.11.-). Catalysed by 2,3-dihydroxy-p-cumate/2,3-dihydroxybenzoate 3,4-dioxygenase: RO07_11595.
- 2-Hydroxy-3-carboxy-6-oxo-7-methylocta-2,4-dienoate <=> 2-Hydroxy-6-oxo-7-methylocta-2,4-dienoate. 2-Hydroxy-3-carboxy-6-oxo-7-methylocta-2,4-dienoate <=> 2-Hydroxy-6-oxo-7-methylocta-2,4-dienoate + CO2 (R05377, EC 4.1.1.-). Catalysed by HCOMODA/2-hydroxy-3-carboxy-muconic semialdehyde decarboxylase: RO07_11600.
- 2-Dehydro-3-deoxy-D-gluconate <=> 2-Dehydro-3-deoxy-6-phospho-D-gluconate. ATP + 2-Dehydro-3-deoxy-D-gluconate <=> ADP + 2-Dehydro-3-deoxy-6-phospho-D-gluconate (R01541, EC 2.7.1.45). Catalysed by 2-dehydro-3-deoxygluconokinase: RO07_22910.
- 3-Oxopropanoate <=> Acetyl-CoA. 3-Oxopropanoate + CoA + NAD+ <=> Acetyl-CoA + CO2 + NADH + H+ (R00705, EC 1.2.1.18, 1.2.1.27). Catalysed by malonate-semialdehyde dehydrogenase (acetylating) / methylmalonate-semialdehyde dehydrogenase: RO07_04600, RO07_08310, RO07_09870.
- 3-Oxopropanoate <=> Acetyl-CoA. 3-Oxopropanoate + CoA + NADP+ <=> Acetyl-CoA + CO2 + NADPH + H+ (R00706, EC 1.2.1.18). Catalysed by malonate-semialdehyde dehydrogenase (acetylating) / methylmalonate-semialdehyde dehydrogenase: RO07_04600, RO07_08310, RO07_09870.
- (S)-Malate <=> Pyruvate + CO2. (S)-Malate + NADP+ <=> Pyruvate + CO2 + NADPH + H+ (R00216, EC 1.1.1.40). Catalysed by malate dehydrogenase (oxaloacetate-decarboxylating)(NADP+): RO07_02930, RO07_05295, RO07_07210.
- 2-Oxo-2,3-dihydrofuran-5-acetate <=> 3-Oxoadipate. 2-Oxo-2,3-dihydrofuran-5-acetate + H2O <=> 3-Oxoadipate (R02991, EC 3.1.1.24). Catalysed by 3-oxoadipate enol-lactonase: RO07_10615, RO07_14200, RO07_17230.
- Benzaldehyde <=> Benzoate. Benzaldehyde + NAD+ + H2O <=> Benzoate + NADH + H+ (R01419, EC 1.2.1.28). Catalysed by benzaldehyde dehydrogenase (NAD): RO07_09560.
- Phthalate <=> cis-4,5-Dihydroxycyclohexa-1(6),2-diene-1,2-dicarboxylate. Phthalate + Oxygen + NADH + H+ <=> cis-4,5-Dihydroxycyclohexa-1(6),2-diene-1,2-dicarboxylate + NAD+ (R03630, EC 1.14.12.7). Catalysed by phthalate 4,5-dioxygenase: RO07_06175.
- Thiosulfate <=> Sulfate. Thiosulfate + 5 H2O + 8 Ferricytochrome c <=> 2 Sulfate + 8 Ferrocytochrome c + 10 H+ (R10151). Catalysed by L-cysteine S-thiosulfotransferase: RO07_07485; L-cysteine S-thiosulfotransferase: RO07_07480; S-sulfosulfanyl-L-cysteine sulfohydrolase: RO07_07470; sulfane dehydrogenase subunit SoxC: RO07_07510; sulfur-oxidizing protein SoxY: RO07_07495; sulfur-oxidizing protein SoxZ: RO07_07490; S-disulfanyl-L-cysteine oxidoreductase SoxD: RO07_07505.
- Hydrogen sulfide <=> Sulfur. Hydrogen sulfide + 2 Ferricytochrome c <=> Sulfur + 2 Ferrocytochrome c + 2 H+ (R09499, EC 1.8.2.3). Catalysed by sulfide dehydrogenase [flavocytochrome c] flavoprotein chain: RO07_07525.
- Acetaldehyde <=> Acetate. Acetaldehyde + NAD+ + H2O <=> Acetate + NADH + H+ (R00710, EC 1.2.1.3). Catalysed by aldehyde dehydrogenase (NAD+): RO07_00865, RO07_15425, RO07_20170.
- Acetaldehyde <=> Acetate. Acetaldehyde + NADP+ + H2O <=> Acetate + NADPH + H+ (R00711, EC 1.2.1.-). Catalysed by aldehyde dehydrogenase: RO07_06300.
- Glycolate <=> Glyoxylate. Glycolate + NADP+ <=> Glyoxylate + NADPH + H+ (R00465, EC 1.1.1.79). Catalysed by glyoxylate/hydroxypyruvate/2-ketogluconate reductase: RO07_04285, RO07_12805; glyoxylate/hydroxypyruvate reductase: RO07_10410, RO07_11695.
- Glycolate <=> Glyoxylate. Glycolate + Oxygen <=> Glyoxylate + Hydrogen peroxide (R00475, EC 1.1.3.15). Catalysed by glycolate dehydrogenase FAD-linked subunit: RO07_03585, RO07_04330; glycolate dehydrogenase FAD-binding subunit: RO07_03595, RO07_04335; glycolate dehydrogenase iron-sulfur subunit: RO07_04340.
- Glycolate <=> Glyoxylate. Glycolate + Acceptor <=> Glyoxylate + Reduced acceptor (R00476, EC 1.1.99.14). Catalysed by glycolate dehydrogenase FAD-linked subunit: RO07_03585, RO07_04330; glycolate dehydrogenase FAD-binding subunit: RO07_03595, RO07_04335; glycolate dehydrogenase iron-sulfur subunit: RO07_04340.
- Succinate <=> Succinyl-CoA. Succinyl-CoA + Acetate <=> Acetyl-CoA + Succinate (R10343, EC 2.8.3.18). Catalysed by succinyl-CoA:acetate CoA-transferase: RO07_24410.
- Fumarate + Acetoacetate <=> 4-Fumarylacetoacetate. Acetoacetate + Fumarate <=> 4-Fumarylacetoacetate + H2O (R01364, EC 3.7.1.2). Catalysed by fumarylacetoacetase: RO07_22035; fumarylacetoacetate (FAA) hydrolase: RO07_10635.
- (S)-Malate <=> Glyoxylate. (S)-Malate + CoA <=> Acetyl-CoA + H2O + Glyoxylate (R00472, EC 2.3.3.9). Catalysed by malate synthase: RO07_08890, RO07_19680.
- Pyruvate <=> Phosphoenolpyruvate. ATP + Pyruvate <=> ADP + Phosphoenolpyruvate (R00200, EC 2.7.1.40). Catalysed by pyruvate kinase: RO07_01835.
- Phosphoenolpyruvate <=> 3-Phosphonopyruvate (R00661, EC 5.4.2.9). Catalysed by phosphoenolpyruvate phosphomutase: RO07_15785, RO07_16160.
- 3-Phosphonopyruvate <=> Phosphonoacetaldehyde. 3-Phosphonopyruvate <=> Phosphonoacetaldehyde + CO2 (R04053, EC 4.1.1.82). Catalysed by phosphonopyruvate decarboxylase: RO07_16155.
- Phosphonoacetaldehyde <=> Phosphonoacetate. Phosphonoacetaldehyde + NAD+ + H2O <=> Phosphonoacetate + NADH + H+ (R04251, EC 1.2.1.-). Catalysed by phosphonoacetaldehyde dehydrogenase: RO07_11415.
- Phosphonoacetate <=> Acetate. Phosphonoacetate + H2O <=> Acetate + Orthophosphate (R00318, EC 3.11.1.2). Catalysed by phosphonoacetate hydrolase: RO07_11410.
- Pyruvate <=> Acetyl-CoA. Pyruvate + CoA + NAD+ <=> Acetyl-CoA + CO2 + NADH + H+ (R00209, EC 1.2.1.104). Catalysed by pyruvate dehydrogenase E1 component: RO07_18355, RO07_18745; dihydrolipoyl dehydrogenase: RO07_18760, RO07_23105; pyruvate dehydrogenase E2 component (dihydrolipoyllysine-residue acetyltransferase): RO07_18750.
- Pyruvate + Succinate semialdehyde <=> 2,4-Dihydroxyhept-2-enedioate. Succinate semialdehyde + Pyruvate <=> 2,4-Dihydroxyhept-2-enedioate (R01647, EC 4.1.2.52). Catalysed by 4-hydroxy-2-oxoheptanedioate aldolase: RO07_07000, RO07_23975.
- Succinate semialdehyde <=> Succinate. Succinate semialdehyde + NAD+ + H2O <=> Succinate + NADH + H+ (R00713, EC 1.2.1.16). Catalysed by succinate-semialdehyde dehydrogenase / glutarate-semialdehyde dehydrogenase: gabD, RO07_03925.
- Succinate semialdehyde <=> Succinate. Succinate semialdehyde + NADP+ + H2O <=> Succinate + NADPH + H+ (R00714, EC 1.2.1.16, 1.2.1.79). Catalysed by succinate-semialdehyde dehydrogenase / glutarate-semialdehyde dehydrogenase: gabD, RO07_03925.
- (S)-3-Hydroxybutanoyl-CoA <=> Acetoacetyl-CoA. (S)-3-Hydroxybutanoyl-CoA + NADP+ <=> Acetoacetyl-CoA + NADPH + H+ (R01976, EC 1.1.1.157). Catalysed by 3-hydroxybutyryl-CoA dehydrogenase: RO07_10350, RO07_18095.
- 2-Hydroxymuconate semialdehyde <=> 3-Carboxy-2-hydroxymuconate semialdehyde. 2-Hydroxymuconate semialdehyde + CO2 <=> 3-Carboxy-2-hydroxymuconate semialdehyde (R02763, EC 4.1.1.-). Catalysed by HCOMODA/2-hydroxy-3-carboxy-muconic semialdehyde decarboxylase: RO07_11600.
- Oxaloacetate <=> Phosphoenolpyruvate. GTP + Oxaloacetate <=> GDP + Phosphoenolpyruvate + CO2 (R00431, EC 4.1.1.32). Catalysed by phosphoenolpyruvate carboxykinase (GTP): RO07_09155.
- Oxaloacetate <=> Phosphoenolpyruvate. ITP + Oxaloacetate <=> IDP + Phosphoenolpyruvate + CO2 (R00726, EC 4.1.1.32). Catalysed by phosphoenolpyruvate carboxykinase (GTP): RO07_09155.
- Adipyl-CoA <=> 5-Carboxy-2-pentenoyl-CoA. Adipyl-CoA + FAD <=> 5-Carboxy-2-pentenoyl-CoA + FADH2 (R06943, EC 1.3.99.-). Catalysed by acyl-CoA dehydrogenase: RO07_02285.
- L-Glutamate <=> L-Glutamine. 2 L-Glutamate + NADP+ <=> L-Glutamine + 2-Oxoglutarate + NADPH + H+ (R00114, EC 1.4.1.13). Catalysed by glutamate synthase (NADPH) large chain: RO07_06645; glutamate synthase (NADPH) small chain: gltD.
- L-Glutamate <=> 2-Oxoglutarate. L-Glutamate + NAD+ + H2O <=> 2-Oxoglutarate + Ammonia + NADH + H+ (R00243, EC 1.4.1.2, 1.4.1.3). Catalysed by glutamate dehydrogenase (NAD(P)+): RO07_12675; glutamate dehydrogenase: RO07_00400.
- 2-Oxoglutarate <=> Succinyl-CoA. 2-Oxoglutarate + CoA + NAD+ <=> Succinyl-CoA + CO2 + NADH + H+ (R08549, EC 1.2.1.105). Catalysed by 2-oxoglutarate dehydrogenase E1 component: RO07_23115; dihydrolipoyl dehydrogenase: RO07_18760, RO07_23105; 2-oxoglutarate dehydrogenase E2 component (dihydrolipoamide succinyltransferase): RO07_23110.
- L-Glutamate <=> L-Glutamyl-tRNA(Glu). tRNA(Glu) + L-Glutamate + ATP <=> L-Glutamyl-tRNA(Glu) + Diphosphate + AMP (R05578, EC 6.1.1.17). Catalysed by glutamyl-tRNA synthetase: RO07_18350.
- L-Glutamyl-tRNA(Glu) <=> (S)-4-Amino-5-oxopentanoate. L-Glutamyl-tRNA(Glu) + NADPH + H+ <=> (S)-4-Amino-5-oxopentanoate + tRNA(Glu) + NADP+ (R04109, EC 1.2.1.70). Catalysed by glutamyl-tRNA reductase: RO07_05925.
- (S)-4-Amino-5-oxopentanoate <=> 5-Aminolevulinate. 5-Aminolevulinate <=> (S)-4-Amino-5-oxopentanoate (R02272, EC 5.4.3.8). Catalysed by glutamate-1-semialdehyde 2,1-aminomutase: RO07_14695, RO07_15645.
- 5-Aminolevulinate <=> Porphobilinogen. 2 5-Aminolevulinate <=> Porphobilinogen + 2 H2O (R00036, EC 4.2.1.24). Catalysed by porphobilinogen synthase: RO07_06745.
- Porphobilinogen <=> Hydroxymethylbilane. 4 Porphobilinogen + H2O <=> Hydroxymethylbilane + 4 Ammonia (R00084, EC 2.5.1.61). Catalysed by hydroxymethylbilane synthase: RO07_15375.
- Uroporphyrinogen III <=> Precorrin 2. 2 S-Adenosyl-L-methionine + Uroporphyrinogen III <=> 2 S-Adenosyl-L-homocysteine + Precorrin 2 (R03194, EC 2.1.1.107). Catalysed by uroporphyrin-III C-methyltransferase: RO07_02265, RO07_14940.
- Isocitrate <=> Glyoxylate. Isocitrate <=> Succinate + Glyoxylate (R00479, EC 4.1.3.1). Catalysed by isocitrate/methylisocitrate lyase: RO07_19660.
- 3-Phospho-D-glycerate <=> 3-Phosphonooxypyruvate. 3-Phospho-D-glycerate + NAD+ <=> 3-Phosphonooxypyruvate + NADH + H+ (R01513, EC 1.1.1.95). Catalysed by D-3-phosphoglycerate dehydrogenase / 2-oxoglutarate reductase: RO07_09150.
- Glycerone phosphate <=> Methylglyoxal. Glycerone phosphate <=> Methylglyoxal + Orthophosphate (R01016, EC 4.2.3.3). Catalysed by methylglyoxal synthase: RO07_02595.
- D-Ribose 5-phosphate <=> 5-Phospho-alpha-D-ribose 1-diphosphate. ATP + D-Ribose 5-phosphate <=> AMP + 5-Phospho-alpha-D-ribose 1-diphosphate (R01049, EC 2.7.6.1). Catalysed by ribose-phosphate pyrophosphokinase: RO07_11160.
- N6-Hydroxy-L-lysine <=> N6-Acetyl-N6-hydroxy-L-lysine. Acetyl-CoA + N6-Hydroxy-L-lysine <=> CoA + N6-Acetyl-N6-hydroxy-L-lysine (R03168, EC 2.3.1.102). Catalysed by acetyl CoA:N6-hydroxylysine acetyl transferase: RO07_24040.
- D-Lysine <=> 6-Amino-2-oxohexanoate. D-Lysine + 2-Oxo acid <=> 6-Amino-2-oxohexanoate + D-Amino acid (R02851, EC 2.6.1.21). Catalysed by D-alanine transaminase: RO07_10760.
- Delta1-Piperideine-2-carboxylate <=> L-Pipecolate. L-Pipecolate + NAD+ <=> Delta1-Piperideine-2-carboxylate + NADH + H+ (R02201, EC 1.5.1.1). Catalysed by 1-piperideine-2-carboxylate/1-pyrroline-2-carboxylate reductase [NAD(P)H]: RO07_08380.
- L-Serine <=> O-Acetyl-L-serine. L-Serine + Acetyl-CoA <=> O-Acetyl-L-serine + CoA (R00586, EC 2.3.1.30). Catalysed by serine O-acetyltransferase: RO07_18390, RO07_21490.
- L-Serine <=> 5,10-Methylenetetrahydromethanopterin. L-Serine + 5,6,7,8-Tetrahydromethanopterin <=> 5,10-Methylenetetrahydromethanopterin + Glycine + H2O (R09099, EC 2.1.2.1). Catalysed by glycine hydroxymethyltransferase: glyA.
- 2-Phospho-D-glycerate <=> 3-Phospho-D-glycerate (R01518, EC 5.4.2.11). Catalysed by 2,3-bisphosphoglycerate-dependent phosphoglycerate mutase: gpmA (RO07_10915); 2,3-bisphosphoglycerate-dependent phosphoglycerate mutase: RO07_12775.
- alpha-D-Glucose 6-phosphate <=> beta-D-Fructose 6-phosphate (R02740, EC 5.3.1.9). Catalysed by glucose-6-phosphate isomerase: RO07_22350.
- Homogentisate <=> 4-Maleylacetoacetate. Homogentisate + Oxygen <=> 4-Maleylacetoacetate (R02519, EC 1.13.11.5). Catalysed by homogentisate 1,2-dioxygenase: RO07_22040.
- 4-Maleylacetoacetate <=> 4-Fumarylacetoacetate (R03181, EC 5.2.1.2). Catalysed by maleylacetoacetate isomerase: RO07_11100, RO07_11655.
- 2,5-Dihydroxybenzoate <=> Maleylpyruvate. 2,5-Dihydroxybenzoate + Oxygen <=> Maleylpyruvate (R02656, EC 1.13.11.4). Catalysed by gentisate 1,2-dioxygenase: RO07_11665, RO07_15660.
- 3-Fumarylpyruvate <=> Fumarate + Pyruvate. 3-Fumarylpyruvate + H2O <=> Fumarate + Pyruvate (R01085, EC 3.7.1.20). Catalysed by fumarylpyruvate hydrolase: RO07_11660, RO07_24240.
- 4-Hydroxybenzoate <=> Phenol. 4-Hydroxybenzoate <=> Phenol + CO2 (R01238, EC 4.1.1.61). Catalysed by flavin prenyltransferase: RO07_05945.
- 3,4-Dihydroxybenzoate <=> 3-Carboxy-cis,cis-muconate. 3,4-Dihydroxybenzoate + Oxygen <=> 3-Carboxy-cis,cis-muconate (R01631, EC 1.13.11.3). Catalysed by protocatechuate 3,4-dioxygenase, alpha subunit: RO07_14185; protocatechuate 3,4-dioxygenase, beta subunit: RO07_14180.
- 3,4-Dihydroxybenzoate <=> 4-Carboxy-2-hydroxymuconate semialdehyde. 3,4-Dihydroxybenzoate + Oxygen <=> 4-Carboxy-2-hydroxymuconate semialdehyde (R01632, EC 1.13.11.8). Catalysed by protocatechuate 4,5-dioxygenase, beta chain: RO07_25060.
- Formate <=> CO2. Formate + NAD+ <=> H+ + CO2 + NADH (R00519, EC 1.17.1.9). Catalysed by formate dehydrogenase major subunit: RO07_16555, RO07_16735, RO07_16740, RO07_20305; formate dehydrogenase iron-sulfur subunit: RO07_16560, RO07_16745, RO07_20300; formate dehydrogenase subunit delta: RO07_16550, RO07_20315; formate dehydrogenase subunit gamma: RO07_16565, RO07_16750, RO07_20295.
- 4-Hydroxybenzoate <=> 3,4-Dihydroxybenzoate. 4-Hydroxybenzoate + Oxygen + NADPH + H+ <=> 3,4-Dihydroxybenzoate + NADP+ + H2O (R01298, EC 1.14.13.2). Catalysed by p-hydroxybenzoate 3-monooxygenase: RO07_14210.
- Benzoyl-CoA <=> 2,3-Epoxy-2,3-dihydrobenzoyl-CoA. Benzoyl-CoA + NADPH + H+ + Oxygen <=> 2,3-Epoxy-2,3-dihydrobenzoyl-CoA + NADP+ + H2O (R09555, EC 1.14.13.208). Catalysed by benzoyl-CoA 2,3-epoxidase subunit A: RO07_00930; benzoyl-CoA 2,3-epoxidase subunit B: RO07_00935.
- 4-Hydroxybenzoate <=> 4-Hydroxybenzoyl-CoA. 4-Hydroxybenzoyl-CoA + H2O <=> 4-Hydroxybenzoate + CoA (R01301, EC 3.1.2.23). Catalysed by 4-hydroxybenzoyl-CoA thioesterase: RO07_00205, RO07_24810.
- Benzoate <=> Benzoyl-CoA. ATP + Benzoate + CoA <=> AMP + Diphosphate + Benzoyl-CoA (R01422, EC 6.2.1.25). Catalysed by benzoate-CoA ligase: RO07_00960.
- 2,3-Dihydroxybenzoate <=> 3-Carboxy-2-hydroxymuconate semialdehyde. 2,3-Dihydroxybenzoate + Oxygen <=> 3-Carboxy-2-hydroxymuconate semialdehyde (R01507, EC 1.13.11.14). Catalysed by 2,3-dihydroxy-p-cumate/2,3-dihydroxybenzoate 3,4-dioxygenase: RO07_11595.
- 3-Hydroxybenzoate <=> 2,5-Dihydroxybenzoate. 3-Hydroxybenzoate + Oxygen + NADH + H+ <=> 2,5-Dihydroxybenzoate + NAD+ + H2O (R02589, EC 1.14.13.24). Catalysed by 3-hydroxybenzoate 6-monooxygenase: RO07_11650.
- S-(Hydroxymethyl)glutathione <=> S-Formylglutathione. S-(Hydroxymethyl)glutathione + NAD+ <=> S-Formylglutathione + NADH + H+ (R06983, EC 1.1.1.284). Catalysed by S-(hydroxymethyl)glutathione dehydrogenase / alcohol dehydrogenase: RO07_04520.
- S-Formylglutathione <=> Formate. S-Formylglutathione + H2O <=> Formate + Glutathione (R00527, EC 3.1.2.12). Catalysed by S-formylglutathione hydrolase: RO07_19030.
- 3-Hydroxybenzaldehyde <=> 3-Hydroxybenzoate. 3-Hydroxybenzaldehyde + NAD+ + H2O <=> 3-Hydroxybenzoate + NADH + H+ (R07667, EC 1.2.1.28). Catalysed by benzaldehyde dehydrogenase (NAD): RO07_09560.
- 4-Hydroxybenzaldehyde <=> 4-Hydroxybenzoate. 4-Hydroxybenzaldehyde + NAD+ + H2O <=> 4-Hydroxybenzoate + NADH + H+ (R01293, EC 1.2.1.28). Catalysed by benzaldehyde dehydrogenase (NAD): RO07_09560.
- D-Gluconic acid <=> 6-Phospho-D-gluconate. ATP + D-Gluconic acid <=> ADP + 6-Phospho-D-gluconate (R01737, EC 2.7.1.12). Catalysed by gluconokinase: RO07_12830.
- D-Gluconic acid <=> 2-Keto-D-gluconic acid. D-Gluconic acid + NADP+ <=> 2-Keto-D-gluconic acid + NADPH + H+ (R01739, EC 1.1.1.215). Catalysed by glyoxylate/hydroxypyruvate/2-ketogluconate reductase: RO07_04285, RO07_12805.
- D-Gluconic acid <=> 2-Keto-D-gluconic acid. D-Gluconic acid + FAD <=> 2-Keto-D-gluconic acid + FADH2 (R01741, EC 1.1.99.3). Catalysed by gluconate 2-dehydrogenase alpha chain: RO07_17195; gluconate 2-dehydrogenase gamma chain: RO07_17190; gluconate 2-dehydrogenase (acceptor) , cytochrome c subunit: RO07_17200.
- L-Aspartate 4-semialdehyde <=> (2S,4S)-4-Hydroxy-2,3,4,5-tetrahydrodipicolinate. L-Aspartate 4-semialdehyde + Pyruvate <=> (2S,4S)-4-Hydroxy-2,3,4,5-tetrahydrodipicolinate + H2O (R10147, EC 4.3.3.7). Catalysed by 4-hydroxy-tetrahydrodipicolinate synthase: RO07_00800, RO07_14725, RO07_15450, RO07_17905, RO07_21810.
- 2-Oxohept-3-enedioate <=> 2,4-Dihydroxyhept-2-enedioate. 2-Oxohept-3-enedioate + H2O <=> 2,4-Dihydroxyhept-2-enedioate (R04132, EC 4.2.1.-). Catalysed by 2-oxo-hept-3-ene-1,7-dioate hydratase: RO07_07005, RO07_23980.
- 3-Hydroxypimeloyl-CoA <=> 3-Oxopimeloyl-CoA. 3-Hydroxypimeloyl-CoA + NAD+ <=> 3-Oxopimeloyl-CoA + NADH + H+ (R05305, EC 1.1.1.35). Catalysed by 3-hydroxyacyl-CoA dehydrogenase: RO07_12645, RO07_22275.
- 3-Oxopimeloyl-CoA <=> Glutaryl-CoA. 3-Oxopimeloyl-CoA + CoA <=> Glutaryl-CoA + Acetyl-CoA (R05586, EC 2.3.1.16). Catalysed by acetyl-CoA acyltransferase: RO07_12650.
- Xanthine <=> Urate. Xanthine + NAD+ + H2O <=> Urate + NADH + H+ (R02103, EC 1.17.1.4). Catalysed by xanthine dehydrogenase small subunit: RO07_00560; xanthine dehydrogenase large subunit: RO07_00565.
- 5-Hydroxyisourate <=> 5-Hydroxy-2-oxo-4-ureido-2,5-dihydro-1H-imidazole-5-carboxylate. 5-Hydroxyisourate + H2O <=> 5-Hydroxy-2-oxo-4-ureido-2,5-dihydro-1H-imidazole-5-carboxylate (R06601, EC 3.5.2.17). Catalysed by 5-hydroxyisourate hydrolase: RO07_20125.
- (S)-Allantoin <=> Allantoate. (S)-Allantoin + H2O <=> Allantoate (R02425, EC 3.5.2.5). Catalysed by allantoinase: RO07_20070.
- Allantoate <=> (S)-Ureidoglycolate + Urea. Allantoate + H2O <=> (S)-Ureidoglycolate + Urea (R02422, EC 3.5.3.4). Catalysed by allantoicase: RO07_00175, RO07_20080.
- Urea <=> HCO3- + Ammonia. Urea + 2 H2O <=> HCO3- + 2 Ammonia (R13420, EC 3.5.1.5). Catalysed by urease subunit alpha: RO07_09775; urease subunit beta: RO07_09780; urease subunit gamma: RO07_09790.
- Ammonia <=> L-Glutamine. ATP + L-Glutamate + Ammonia <=> ADP + Orthophosphate + L-Glutamine (R00253, EC 6.3.1.2). Catalysed by glutamine synthetase: RO07_09355, RO07_19110.
- (S)-Ureidoglycine <=> (S)-Ureidoglycolate. (S)-Ureidoglycine + H2O <=> (S)-Ureidoglycolate + Ammonia (R05554, EC 3.5.3.26). Catalysed by (S)-ureidoglycine aminohydrolase: RO07_21700.
- Urate <=> 5-Hydroxyisourate. Urate + NADH + H+ + Oxygen <=> 5-Hydroxyisourate + NAD+ + H2O (R09514, EC 1.14.13.113). Catalysed by FAD-dependent urate hydroxylase: RO07_02085.
- Acrylic acid <=> Acrylamide. Acrylic acid + Ammonia <=> Acrylamide + H2O (R05551, EC 3.5.1.4). Catalysed by amidase: RO07_01425, RO07_16255.
- Sulfite <=> Sulfate. Sulfite + H2O + 2 Ferricytochrome c <=> Sulfate + 2 Ferrocytochrome c + 2 H+ (R00528, EC 1.8.2.1). Catalysed by sulfite dehydrogenase (cytochrome) subunit A: RO07_07630.
- O-Succinyl-L-homoserine + Hydrogen sulfide <=> L-Homocysteine + Succinate (R01288, EC 2.5.1.-). Catalysed by O-succinylhomoserine sulfhydrylase: RO07_18295.
- Hydrogen sulfide <=> Polysulfide. n Hydrogen sulfide + n Quinone <=> Polysulfide + n Hydroquinone (R10152, EC 1.8.5.4). Catalysed by sulfide:quinone oxidoreductase: RO07_04065, RO07_20200.
- 3-Oxoadipate <=> 3-Oxoadipyl-CoA. Succinyl-CoA + 3-Oxoadipate <=> Succinate + 3-Oxoadipyl-CoA (R02990, EC 2.8.3.6). Catalysed by 3-oxoadipate CoA-transferase, alpha subunit: RO07_11985; 3-oxoadipate CoA-transferase, beta subunit: RO07_11980.
- Anthranilate <=> Anthraniloyl-CoA. ATP + Anthranilate + CoA <=> AMP + Diphosphate + Anthraniloyl-CoA (R00982, EC 6.2.1.32). Catalysed by 2-aminobenzoate-CoA ligase: RO07_00210.
- Anthraniloyl-CoA <=> 2-Amino-5-oxocyclohex-1-enecarbonyl-CoA. Anthraniloyl-CoA + Oxygen + 2 NADH + 2 H+ <=> 2-Amino-5-oxocyclohex-1-enecarbonyl-CoA + H2O + 2 NAD+ (R03998, EC 1.14.13.40). Catalysed by anthraniloyl-CoA monooxygenase: RO07_00230.
- Anthraniloyl-CoA <=> 2-Amino-5-oxocyclohex-1-enecarbonyl-CoA. Anthraniloyl-CoA + Oxygen + 2 NADPH + 2 H+ <=> 2-Amino-5-oxocyclohex-1-enecarbonyl-CoA + H2O + 2 NADP+ (R03999, EC 1.14.13.40). Catalysed by anthraniloyl-CoA monooxygenase: RO07_00230.
- Thiosulfate <=> Sulfite. Thiosulfate + Cyanide ion <=> Sulfite + Thiocyanate (R01931, EC 2.8.1.1). Catalysed by thiosulfate/3-mercaptopyruvate sulfurtransferase: RO07_24560.
- Parapyruvate <=> Pyruvate. Parapyruvate <=> 2 Pyruvate (R00008, EC 4.1.3.17). Catalysed by 4-hydroxy-4-methyl-2-oxoglutarate aldolase: RO07_06200, RO07_06205, RO07_06210, RO07_09630.
- D-Glucose 1-phosphate <=> UDP-glucose. UTP + D-Glucose 1-phosphate <=> Diphosphate + UDP-glucose (R00289, EC 2.7.7.9). Catalysed by UTP--glucose-1-phosphate uridylyltransferase: RO07_24630.
- UDP-glucose <=> UDP-glucuronate. UDP-glucose + H2O + 2 NAD+ <=> UDP-glucuronate + 2 NADH + 2 H+ (R00286, EC 1.1.1.22). Catalysed by UDPglucose 6-dehydrogenase: RO07_15115.
- 4-Carboxy-4-hydroxy-2-oxoadipate <=> Pyruvate + Oxaloacetate. 4-Carboxy-4-hydroxy-2-oxoadipate <=> Oxaloacetate + Pyruvate (R00350, EC 4.1.3.17). Catalysed by 4-hydroxy-4-methyl-2-oxoglutarate aldolase: RO07_06200, RO07_06205, RO07_06210, RO07_09630.
- O-Phospho-L-serine <=> L-Serine. O-Phospho-L-serine + H2O <=> L-Serine + Orthophosphate (R00582, EC 3.1.3.3). Catalysed by phosphoserine phosphatase: RO07_22895.
- Ethanol <=> Acetaldehyde. Ethanol + NAD+ <=> Acetaldehyde + NADH + H+ (R00754, EC 1.1.1.1). Catalysed by alcohol dehydrogenase: RO07_19970; S-(hydroxymethyl)glutathione dehydrogenase / alcohol dehydrogenase: RO07_04520; alcohol dehydrogenase: RO07_06305.
- D-Fructose 1-phosphate <=> Glycerone phosphate. D-Fructose 1-phosphate <=> Glycerone phosphate + D-Glyceraldehyde (R02568, EC 4.1.2.13). Catalysed by fructose-bisphosphate aldolase, class II: RO07_01830.
- alpha-D-Glucose <=> beta-D-Glucose (R01602, EC 5.1.3.3). Catalysed by aldose 1-epimerase: RO07_05425.
- beta-D-Glucose <=> beta-D-Glucose 6-phosphate. ATP + beta-D-Glucose <=> ADP + beta-D-Glucose 6-phosphate (R01600, EC 2.7.1.2). Catalysed by glucokinase: RO07_14750.
- alpha-D-Glucose <=> alpha-D-Glucose 6-phosphate. ATP + alpha-D-Glucose <=> ADP + alpha-D-Glucose 6-phosphate (R01786, EC 2.7.1.2). Catalysed by glucokinase: RO07_14750.
- D-Glucose 1-phosphate <=> alpha-D-Glucose 6-phosphate (R00959, EC 5.4.2.2). Catalysed by phosphomannomutase / phosphoglucomutase: RO07_04785.
- Butanal <=> Butanoyl-CoA. Butanal + CoA + NAD+ <=> Butanoyl-CoA + NADH + H+ (R01172, EC 1.2.1.10). Catalysed by acetaldehyde dehydrogenase: RO07_16235.

The pathway described above: Microbial metabolism in diverse environments - Pandoraea pulmonicola
KEGG pathway ppul01120
